1-Acyl-sn-glycero-3-phosphoglycerol (N-C16:0) metabolism (SMP0681703)

Organism: Vibrio cholerae
Category: Metabolite Pathway / Metabolic
Propagated by homology from SMP0653502

Summary
The metabolism of 1-Acyl-sn-glycero-3-phosphoethanolamine compounds represents a tightly coordinated sequence of biosynthetic and degradative processes that connect lipid metabolism with central carbon pathways such as glycolysis. The pathway typically begins with the formation of glycerol 3-phosphate, generated through the NADPH-dependent reduction of dihydroxyacetone phosphate (DHAP) by glycerol-3-phosphate dehydrogenase, linking the lipid pathway to glycolytic intermediates. This glycerol 3-phosphate then serves as a foundational scaffold for phospholipid biosynthesis. In the first acylation step, glycerol-3-phosphate acyltransferase transfers an acyl group from a corresponding acyl-CoA (such as lauroyl-, myristoyl-, or palmitoyl-CoA) to the sn-1 position, producing a lysophosphatidic acid (LysoPA) species. A second acyl chain, typically unsaturated, is added at the sn-2 position by 1-acylglycerol-3-phosphate O-acyltransferase, forming a fully acylated phosphatidic acid (PA). This PA is then activated by CDP-diglyceride synthetase using cytidine triphosphate (CTP) to yield CDP-diacylglycerol (CDP-DG), a key intermediate in the biosynthesis of phospholipids. Through the action of phosphatidylserine synthase, L-serine is incorporated to form phosphatidylserine (PS), which is subsequently decarboxylated by phosphatidylserine decarboxylase to produce phosphatidylethanolamine (PE). This PE can then undergo N-acylation of its ethanolamine headgroup, catalyzed by phospholipase A1, which transfers an additional acyl group (often saturated) from an acyl-CoA to form 1-Acyl-sn-glycero-3-phosphoethanolamine (N-acyl-PE). At this point, the N-acyl-PE molecule may function as a membrane-associated signaling or structural lipid. However, it can also be routed back into central metabolism. Glycerophosphoryl diester phosphodiesterase hydrolyzes the compound to yield 1-acyl-sn-glycerol 3-phosphate, ethanolamine, and a proton. The liberated ethanolamine is further catabolized by ethanolamine ammonia-lyase, which converts it into acetaldehyde and ammonia. Acetaldehyde is then oxidized by acetaldehyde dehydrogenase in the presence of NAD⁺ and Coenzyme A to form acetyl-CoA, a core metabolic intermediate that feeds directly into the TCA cycle or glycolysis via the acetyl-CoA.